One subsystem of AGORA2 Clostridium paraputrificum AGR2156, a genome-scale metabolic model of Clostridium paraputrificum AGR2156, version 2.01: 53 reactions and 19 genes.

- CMP + 2 H+ + Plasmenylethanolamine <=> 1-Alkenyl-2-acylglycerol + CDP-ethanolamine(1-) in the cytosol. R07384, encoded by g.208693.CDS.1508.
- N-Acetyl-beta-D-mannosaminyl-1,4-N-acetyl-D- glucosaminyldiphosphoundecaprenol + 45 CDPglycerol <=> 45 CMP + 45 H+ + Prenol-45n teichoic acid in the cytosol. CDP-glycerol polyglycerophosphate glycerophosphotransferase, no gene assigned.
- 45 D-alanine + 45 ATP + Prenol-45n teichoic acid => 45 AMP + 45 H2O + 45 Diphosphate + Prenol-45n teichoic acid-alanine substituted in the cytosol. D-alanine-polyphosphoribitol ligase, no gene assigned.
- Peptidoglycan polymer (n-1 subunits) + Prenol-45n teichoic acid-alanine substituted <=> glycerol teichoic acid (n=45), linked, D-ala substituted + Undecaprenyl phosphate in the cytosol. Teichoic acid D-alanine substituted export, no gene assigned.
- UDP-N-acetyl-alpha-D-glucosamine(2-) + Undecaprenyl phosphate => UMP + Undecaprenyl diphospho N-acetyl-glucosamine in the cytosol. UDP-N-acetylglucosamine:undecaprenylphosphate N-acetylglucosamine -1-phosphate transferase (EC 2.7.8.33), encoded by g.208693.CDS.120.
- H2O + 30 UDP-N-acetyl-D-galactosamine(2-) + 30 UDPglucose <=> minor teichoic acid (acetylgalactosamine glucose phosphate, n=30) + 30 UDP + 30 UMP in the cytosol. Minor teichoic acid synthesis (n=30), no gene assigned.
- UDP-N-acetylmuramoyl-L-alanyl-gamma-D-glutamyl-L-lysyl-D-alanyl-D-alanine + Undecaprenyl phosphate => Undecaprenyl-diphospho-N-acetylmuramoyl-L-alanyl-gamma-D-glutamyl-L-lysyl-D-alanyl-D-alanine + UMP in the cytosol. phospho-N-acetylmuramoyl-pentapeptide-transferase (gamma-glutamate) (EC 2.7.8.13), encoded by g.208693.CDS.1508.
- Undecaprenyl-diphospho-N-acetylmuramoyl-L-alanyl-gamma-D-glutamyl-L-lysyl-D-alanyl-D-alanine + UDP-N-acetyl-alpha-D-glucosamine(2-) => H+ + Undecaprenyl-diphospho-N-acetylmuramoyl-(N-acetylglucosamine)-L-alanyl-gamma-D-glutamyl-L-lysyl-D-alanyl-D-alanine + UDP in the cytosol. UDP-N-acetylglucosamine-N-acetylmuramyl-(pentapeptide)pyrophosphoryl-undecaprenol N-acetylglucosamine transferase (EC 2.4.1.227), encoded by g.208693.CDS.824.
- ATP + Ammonium + Undecaprenyl-diphospho-N-acetylmuramoyl-(N-acetylglucosamine)-L-alanyl-gamma-D-glutamyl-L-lysyl-D-alanyl-D-alanine => ADP + H+ + phosphate + Undecaprenyl-diphospho-N-acetylmuramoyl-(N-acetylglucosamine)-L-alanyl-D-isoglutaminyl-L-lysyl-D-alanyl-D-alanine in the cytosol. glutamine synthetase (uaaGgla) (EC 6.3.1.2), encoded by g.208693.CDS.1205.
- Undecaprenyl phosphate + UDP-N-acetylmuramoyl-L-alanyl-D-glutamyl-meso-2,6-diaminopimeloyl-D-alanyl-D-alanine => Undecaprenyl-diphospho-N-acetylmuramoyl-L-alanyl-D-glutamyl-meso-2,6-diaminopimeloyl-D-alanyl-D-alanine + UMP in the cytosol. phospho-N-acetylmuramoyl-pentapeptide-transferase (meso-2,6-diaminopimelate) (EC 2.7.8.13), encoded by g.208693.CDS.1508.
- UDP-N-acetyl-alpha-D-glucosamine(2-) + Undecaprenyl-diphospho-N-acetylmuramoyl-L-alanyl-D-glutamyl-meso-2,6-diaminopimeloyl-D-alanyl-D-alanine => H+ + Undecaprenyl-diphospho-N-acetylmuramoyl-(N-acetylglucosamine)-L-ala-D-glu-meso-2,6-diaminopimeloyl-D-ala-D-ala + UDP in the cytosol. UDP-N-acetylglucosamine-N-acetylmuramyl-(pentapeptide)pyrophosphoryl-undecaprenol N-acetylglucosamine transferase (EC 2.4.1.227), encoded by g.208693.CDS.824.
- ATP + Ammonium + Undecaprenyl-diphospho-N-acetylmuramoyl-(N-acetylglucosamine)-L-ala-D-glu-meso-2,6-diaminopimeloyl-D-ala-D-ala => ADP + H+ + phosphate + Undecaprenyl-diphospho-N-acetylmuramoyl-(N-acetylglucosamine)-L-alanyl-D-glutaminyl-meso-2,6-diaminopimeloyl-D-alanyl-D-alanine in the cytosol. glutamine synthetase (uaagmda) (EC 6.3.1.2), encoded by g.208693.CDS.1205.
- Peptidoglycan polymer (n-1 subunits) + H+ + Undecaprenyl-diphospho-N-acetylmuramoyl-(N-acetylglucosamine)-L-ala-D-glu-meso-2,6-diaminopimeloyl-D-ala-D-ala => Peptidoglycan polymer (n subunits) + CO2 + Undecaprenyl diphosphate in the cytosol. Peptidoglycan subunit synthesis, encoded by g.208693.CDS.1884.
- H2O + Undecaprenyl diphosphate => H+ + phosphate + Undecaprenyl phosphate in the cytosol. undecaprenyl-diphosphatase (EC 3.6.1.27), encoded by g.208693.CDS.2258.
- Peptidoglycan polymer (n-1 subunits) + Prenol-45n teichoic acid-glucose substituted <=> glycerol teichoic acid (n=45), linked, glucose substituted + Undecaprenyl phosphate in the cytosol. Teichoic acid glucose substituted export, no gene assigned.
- Peptidoglycan polymer (n-1 subunits) + Prenol-45n teichoic acid <=> glycerol teichoic acid (n=45), linked, unsubstituted + Undecaprenyl phosphate in the cytosol. Teichoic acid unsubstituted export, no gene assigned.
- Prenol-45n teichoic acid + 45 UDPglucose <=> 45 H+ + Prenol-45n teichoic acid-glucose substituted + 45 UDP in the cytosol. Polyglycerol-phosphate alpha-glucosyltransferase, no gene assigned.
- Ethanolamine => Acetaldehyde + Ammonium in the cytosol. Ethanolamine ammonia-lyase (EC 4.3.1.7), encoded by g.208693.CDS.1153.
- Ethanolamine + phosphate => (2-Aminoethyl)phosphonate + Hydrogen peroxide in the cytosol. Ethanolamine phosphorylase (EC 4.99.1.-), encoded by g.208693.CDS.531.
- Acetyl-CoA + D-Glucosamine 1-phosphate => N-Acetyl-D-glucosamine 1-phosphate + CoA + H+ in the cytosol. glucosamine-1-phosphate N-acetyltransferase (EC 2.3.1.157), encoded by g.208693.CDS.2728 and g.208693.CDS.2728.
- ATP + Ammonium + Undecaprenyl-diphospho-N-acetylmuramoyl-(N-acetylglucosamine)-L-alanyl-D-glutamyl-L-lysyl-D-alanyl-D-alanine => ADP + H+ + phosphate + Undecaprenyl-diphospho-N-acetylmuramoyl-(N-acetylglucosamine)-L-alanyl-D-glutaminyl-L-lysyl-D-alanyl-D-alanine in the cytosol. glutamine synthetase (uaaAgld) (EC 6.3.1.2), encoded by g.208693.CDS.1205.
- Glycerol 3-phosphate + fa6coa,Iso-C16:0 CoA Isohexadecanoyl-CoA <=> 1-hexadecanoyl-sn-glycerol 3-phosphate + CoA in the cytosol. Hexadecanoyl(palmitoyl)-glycerol-3-phosphate O-acyltransferase, encoded by g.208693.CDS.1352 and g.208693.CDS.1012.
- 1,2-Diisoheptadecanoyl-sn-glycerol + UDPglucose <=> H+ + Monoglucosyl-1,2 diisoheptadecanoylglycerol + UDP in the cytosol. isoheptadecanoyl-UDP-glucosyltransferase (monoglucosyl), no gene assigned.
- Monoglucosyl-1,2 diisoheptadecanoylglycerol + UDPglucose <=> Diglucosyl-1,2 diisoheptadecanoylglycerol + H+ + UDP in the cytosol. isoheptadecanoyl-UDP-glucosyltransferase (diglucosyl), no gene assigned.
- 24 CDPglycerol + Diglucosyl-1,2 diisoheptadecanoylglycerol <=> 24 CMP + 24 H+ + Isoheptadecanoyllipoteichoic acid (n=24), linked, unsubstituted in the cytosol. isoheptadecanoyl-lipoteichoic acid synthesis (n=24), linked, unsubstituted (EC 2.7.8.12), no gene assigned.
- Isoheptadecanoyllipoteichoic acid (n=24), linked, unsubstituted + 24 UDPglucose <=> 24 H+ + Isoheptadecanoyllipoteichoic acid (n=24), linked, glucose substituted + 24 UDP in the cytosol. Isoheptadecanoyl-lipoteichoic acid synthesis n=24 linked glucose substituted, no gene assigned.
- 24 D-alanine + 24 ATP + Isoheptadecanoyllipoteichoic acid (n=24), linked, unsubstituted => 24 AMP + 24 H2O + Isoheptadecanoyllipoteichoic acid (n=24), linked, D-alanine substituted + 24 Diphosphate in the cytosol. Isoheptadecanoyl-lipoteichoic acid synthesis n=24 unlinked D-alanine substituted, no gene assigned.
- Isoheptadecanoyllipoteichoic acid (n=24), linked, unsubstituted + 24 UDP-N-acetyl-alpha-D-glucosamine(2-) <=> 24 H+ + Isoheptadecanoyllipoteichoic acid (n=24), linked, N-acetyl-D-glucosamine + 24 UDP in the cytosol. isoheptadecanoyl-lipoteichoic acid synthesis (n=24), linked, N-acetylglucosamine substituted (EC 2.7.8.-), encoded by g.208693.CDS.120.
- D-Glucosamine 1-phosphate <=> D-Glucosamine 6-phosphate in the cytosol. phosphoglucosamine mutase (EC 5.4.2.10), encoded by g.208693.CDS.1661 or g.208693.CDS.3215.
- Glycerol 3-phosphate + Stearoyl-CoA (n-C18:0CoA) => 1-octadecanoyl-sn-glycerol 3-phosphate + CoA in the cytosol. Stearoyl-glycerol-3-phosphate O-acyltransferase, encoded by g.208693.CDS.1012 and g.208693.CDS.1352.
- 1,2-Diacyl-sn-glycerol (dioctadecanoyl, n-C18:0) + UDPglucose => H+ + Monoglucosyl-1,2 distearoylglycerol + UDP in the cytosol. Stearoyl-UDP-glucosyltransferase monoglucosyl, no gene assigned.
- Monoglucosyl-1,2 distearoylglycerol + UDPglucose => Diglucosyl-1,2 distearoylglycerol + H+ + UDP in the cytosol. Stearoyl-UDP-glucosyltransferase diglucosyl, no gene assigned.
- 24 CDPglycerol + Diglucosyl-1,2 distearoylglycerol <=> 24 CMP + 24 H+ + Stearoyllipoteichoic acid (n=24), linked, unsubstituted in the cytosol. stearoyl-lipoteichoic acid synthesis (n=24), linked, unsubstituted (EC 2.7.8.12), no gene assigned.
- Stearoyllipoteichoic acid (n=24), linked, unsubstituted + 24 UDPglucose <=> 24 H+ + Stearoyllipoteichoic acid (n=24), linked, glucose substituted + 24 UDP in the cytosol. Stearoyl-lipoteichoic acsd synthesis n=24 linked glucose substituted, no gene assigned.
- 24 D-alanine + 24 ATP + Stearoyllipoteichoic acid (n=24), linked, unsubstituted => 24 AMP + 24 H2O + 24 Diphosphate + Stearoyllipoteichoic acid (n=24), linked, D-alanine substituted in the cytosol. Stearoyl-lipoteichoic acid synthesis n=24 unlinked D-alanine substituted, no gene assigned.
- Stearoyllipoteichoic acid (n=24), linked, unsubstituted + 24 UDP-N-acetyl-alpha-D-glucosamine(2-) <=> 24 H+ + Stearoyllipoteichoic acid (n=24), linked, N-acetyl-D-glucosamine + 24 UDP in the cytosol. stearoyl-lipoteichoic acid synthesis (n=24), linked, N-acetylglucosamine substituted (EC 2.7.8.-), encoded by g.208693.CDS.120.
- Glycerol 3-phosphate + Tetradecanoyl-CoA (n-C14:0CoA) <=> 1-tetradecanoyl-sn-glycerol 3-phosphate + CoA in the cytosol. Tetradecanoyl-CoA(myristoyl)-glycerol-3-phosphate O-acyltransferase, encoded by g.208693.CDS.1012 and g.208693.CDS.1352.
- 24 CDPglycerol + Diglucosyl-1,2 dianteisoheptadecanoylglycerol <=> Anteisoheptadecanoyllipoteichoic acid (n=24), linked, unsubstituted + 24 CMP + 24 H+ in the cytosol. anteisoheptadecanoyl-lipoteichoic acid synthesis (n=24), linked, unsubstituted (EC 2.7.8.12), no gene assigned.
- Anteisoheptadecanoyllipoteichoic acid (n=24), linked, unsubstituted + 24 UDPglucose <=> Anteisoheptadecanoyllipoteichoic acid (n=24), linked, glucose substituted + 24 H+ + 24 UDP in the cytosol. Anteisoheptadecanoyl-lipoteichoic acid synthesis n=24 linked glucose substituted, no gene assigned.
- Anteisoheptadecanoyllipoteichoic acid (n=24), linked, unsubstituted + 24 D-alanine + 24 ATP => Anteisoheptadecanoyllipoteichoic acid (n=24), linked, D-alanine substituted + 24 AMP + 24 H2O + 24 Diphosphate in the cytosol. Anteisoheptadecanoyl-lipoteichoic acid synthesis n=24 unlinked D-alanine substituted, no gene assigned.
- Anteisoheptadecanoyllipoteichoic acid (n=24), linked, unsubstituted + 24 UDP-N-acetyl-alpha-D-glucosamine(2-) <=> Anteisoheptadecanoyllipoteichoic acid (n=24), linked, N-acetyl-D-glucosamine + 24 H+ + 24 UDP in the cytosol. anteisoheptadecanoyl-lipoteichoic acid synthesis (n=24), linked, N-acetylglucosamine substituted (EC 2.7.8.-), encoded by g.208693.CDS.120.
- Myristoyllipoteichoic acid (n=24), linked, unsubstituted + 24 UDP-N-acetyl-alpha-D-glucosamine(2-) <=> 24 H+ + Myristoyllipoteichoic acid (n=24), linked, N-acetyl-D-glucosamine + 24 UDP in the cytosol. myristoyl-lipoteichoic acid synthesis (n=24), linked, N-acetylglucosamine substituted (EC 2.7.8.-), encoded by g.208693.CDS.120.
- Palmitoyllipoteichoic acid (n=24), linked, unsubstituted + 24 UDP-N-acetyl-alpha-D-glucosamine(2-) <=> 24 H+ + Palmitoyllipoteichoic acid (n=24), linked, N-acetyl-D-glucosamine + 24 UDP in the cytosol. palmitoyl-lipoteichoic acid synthesis (n=24), linked, N-acetylglucosamine substituted (EC 2.7.8.-), encoded by g.208693.CDS.120.
- Anteisopentadecanoyllipoteichoic acid (n=24), linked, unsubstituted + 24 UDP-N-acetyl-alpha-D-glucosamine(2-) <=> Anteisopentadecanoyllipoteichoic acid (n=24), linked, N-acetyl-D-glucosamine + 24 H+ + 24 UDP in the cytosol. anteisopentadecanoyl-lipoteichoic acid synthesis (n=24), linked, N-acetylglucosamine substituted (EC 2.7.8.-), encoded by g.208693.CDS.120.
- Isotetradecanoyllipoteichoic acid (n=24), linked, unsubstituted + 24 UDP-N-acetyl-alpha-D-glucosamine(2-) <=> 24 H+ + Isotetradecanoyllipoteichoic acid (n=24), linked, N-acetyl-D-glucosamine + 24 UDP in the cytosol. isotetradecanoyl-lipoteichoic acid synthesis (n=24), linked, N-acetylglucosamine substituted (EC 2.7.8.-), encoded by g.208693.CDS.120.
- Isopentadecanoyllipoteichoic acid (n=24), linked, unsubstituted + 24 UDP-N-acetyl-alpha-D-glucosamine(2-) <=> 24 H+ + Isopentadecanoyllipoteichoic acid (n=24), linked, N-acetyl-D-glucosamine + 24 UDP in the cytosol. isopentadecanoyl-lipoteichoic acid synthesis (n=24), linked, N-acetylglucosamine substituted (EC 2.7.8.-), encoded by g.208693.CDS.120.
- Isohexadecanoyllipoteichoic acid (n=24), linked, unsubstituted + 24 UDP-N-acetyl-alpha-D-glucosamine(2-) <=> 24 H+ + Isohexadecanoyllipoteichoic acid (n=24), linked, N-acetyl-D-glucosamine + 24 UDP in the cytosol. isohexadecanoyl-lipoteichoic acid synthesis (n=24), linked, N-acetylglucosamine substituted (EC 2.7.8.-), encoded by g.208693.CDS.120.
- H+ + NADPH + UDP-N-acetyl-3-O-(1-carboxyvinyl)-D-glucosamine => NADP+ + UDP-N-acetylmuramate in the cytosol. UDP-N-acetylenolpyruvoylglucosamine reductase (EC 1.1.1.158), encoded by g.208693.CDS.858.
- L-alanine + ATP + UDP-N-acetylmuramate => ADP + H+ + phosphate + UDP-N-acetylmuramoyl-L-alanine in the cytosol. UDP-N-acetylmuramoyl-L-alanine synthetase (EC 6.3.2.8), encoded by g.208693.CDS.2616.
- ATP + D-Glutamate + UDP-N-acetylmuramoyl-L-alanine => ADP + H+ + phosphate + UDP-N-acetylmuramoyl-L-alanyl-D-glutamate in the cytosol. UDP-N-acetylmuramoyl-L-alanyl-D-glutamate synthetase (EC 6.3.2.9), encoded by g.208693.CDS.2918.
- meso-2,6-Diaminoheptanedioate + ATP + UDP-N-acetylmuramoyl-L-alanyl-D-glutamate => ADP + H+ + phosphate + UDP-N-acetylmuramoyl-L-alanyl-D-gamma-glutamyl-meso-2,6-diaminopimelate in the cytosol. UDP-N-acetylmuramoyl-L-alanyl-D-glutamyl-meso-2,6-diaminopimelate synthetase (EC 6.3.2.13), encoded by g.208693.CDS.3001 or g.208693.CDS.1741.
- D-Alanyl-D-alanine + ATP + UDP-N-acetylmuramoyl-L-alanyl-D-gamma-glutamyl-meso-2,6-diaminopimelate => ADP + H+ + phosphate + UDP-N-acetylmuramoyl-L-alanyl-D-glutamyl-meso-2,6-diaminopimeloyl-D-alanyl-D-alanine in the cytosol. UDP-N-acetylmuramoyl-L-alanyl-D-glutamyl-meso-2,6-diaminopimeloyl-D-alanyl-D-alanine synthetase (EC 6.3.2.15), encoded by g.208693.CDS.1690.
- Farnesyl diphosphate + 8 Isopentenyl diphosphate => 8 Diphosphate + Undecaprenyl diphosphate in the cytosol. Undecaprenyl diphosphate synthase (EC 2.5.1.31), no gene assigned.

Genes: g.208693.CDS.120, g.208693.CDS.1508, g.208693.CDS.1153, g.208693.CDS.531, g.208693.CDS.2728, g.208693.CDS.1205, g.208693.CDS.1352, g.208693.CDS.1012, g.208693.CDS.1884, g.208693.CDS.1661, g.208693.CDS.3215, g.208693.CDS.3001, g.208693.CDS.1741, g.208693.CDS.824, g.208693.CDS.2918, g.208693.CDS.2616, g.208693.CDS.858, g.208693.CDS.2258, g.208693.CDS.1690

Subsystem: Cell wall biosynthesis